One subsystem of Path2Models BMID000000140597, a genome-scale metabolic model of Treponema pallidum (strain Nichols): 12 reactions and 8 genes.
The model assigns no subsystems; reactions are grouped by the KEGG pathway of their KEGG reaction, so a group may be only a fragment of its pathway. Arrows are two-way because the pipeline did not curate directions.

1. 1-Deoxy-D-xylulose-5-phosphate pyruvate-lyase (carboxylating), EC 2.2.1.7
   H(+) + pyruvate + D-glyceraldehyde 3-phosphate <-> CO(2) + 1-deoxy-D-xylulose 5-phosphate(2-)  (intracellular)
   Genes: TP0824

2. 1-Deoxy-D-xylulose-5-phosphate isomeroreductase, EC 1.1.1.267
   H(+) + NADPH + 1-deoxy-D-xylulose 5-phosphate(2-) <-> 2-C-methyl-D-erythritol 4-phosphate(2-) + NADP(+)  (intracellular)
   Genes: TP0601

3. CTP: 2-C-Methyl-D-erythritol 4-phosphate cytidylyltransferase, EC 2.7.7.60
   H(+) + diphosphate(3-) + 4-CDP-2-C-methyl-D-erythritol(2-) <-> H(+) + 2-C-methyl-D-erythritol 4-phosphate(2-) + CTP(3-)  (intracellular)
   Genes: TP0512

4. dimethyallyl diphosphate:NADP+ oxidoreductase, EC 1.17.1.2
   Dimethylallyl diphosphate + H2O + NADP(+) <-> H(+) + NADPH + 1-hydroxy-2-methyl-2-(E)-butenyl 4-diphosphate  (intracellular)
   Genes: TP0547

5. (E)-4-hydroxy-3-methylbut-2-en-1-yl-diphosphate:oxidized ferredoxin oxidoreductase (hydrating), EC 1.17.7.1
   H(+) + 2-C-methyl-D-erythritol 2,4-cyclic diphosphate(2-) + 2 reduced ferredoxin <-> 2 oxidized ferredoxin + H2O + 1-hydroxy-2-methyl-2-(E)-butenyl 4-diphosphate  (intracellular)
   Genes: TP0446

6. R08210, EC 1.17.1.2
   Dimethylallyl diphosphate + H2O + NAD(+) <-> H(+) + NADH(2-) + 1-hydroxy-2-methyl-2-(E)-butenyl 4-diphosphate  (intracellular)
   Genes: TP0547

7. isopentenyl-diphosphate:NAD(P)+ oxidoreductase, EC 1.17.1.2
   H2O + NADP(+) + Isopentenyl diphosphate <-> H(+) + NADPH + 1-hydroxy-2-methyl-2-(E)-butenyl 4-diphosphate  (intracellular)
   Genes: TP0547

8. isopentenyl-diphosphate:NAD+ oxidoreductase, EC 1.17.1.2
   H2O + NAD(+) + Isopentenyl diphosphate <-> H(+) + NADH(2-) + 1-hydroxy-2-methyl-2-(E)-butenyl 4-diphosphate  (intracellular)
   Genes: TP0547

9. ATP:4-(Cytidine 5'-diphospho)-2-C-methyl-D-erythritol 2-phosphotransferase, EC 2.7.1.148
   H(+) + 4-CDP-2-C-methyl-D-erythritol 2-phosphate + ADP <-> 4-CDP-2-C-methyl-D-erythritol(2-) + ATP  (intracellular)
   Genes: TP0371

10. 2-Phospho-4-(cytidine 5'-diphospho)-2-C-methyl-D-erythritol CMP-lyase (cyclizing), EC 4.6.1.12
   4-CDP-2-C-methyl-D-erythritol 2-phosphate <-> 2-C-methyl-D-erythritol 2,4-cyclic diphosphate(2-) + CMP  (intracellular)
   Genes: TP0512

11. (2E,6E)-farnesyl-diphosphate:isopentenyl-diphosphate cistransferase (adding 8 isopentenyl units), EC 2.5.1.31
   Farnesyl diphosphate + 8 Isopentenyl diphosphate <-> 8 diphosphate(3-) + Undecaprenyl diphosphate  (intracellular)
   Genes: TP0603

12. (2E,6E)-farnesyl-diphosphate:isopentenyl-diphosphate farnesyltranstransferase (adding 5 isopentenyl units), EC 2.5.1.90
   Farnesyl diphosphate + 5 Isopentenyl diphosphate <-> 5 diphosphate(3-) + all-trans-Octaprenyl diphosphate  (intracellular)
   Genes: TP0683

Subsystem: Terpenoid backbone biosynthesis